KBase model GCF_000014565.1: Tyrosine metabolism
Organism: Rhodococcus jostii RHA1
7 reactions and 13 genes.
The model file names no subsystems; reactions are grouped by the subsystem or pathway that their identifiers have in BiGG, VMH, KEGG or MetaCyc, so a group may be only a fragment of its pathway.

- H2O + NAD + 5-Carboxymethyl-2-hydroxymuconic semialdehyde -> NADH + 2 H+ + 5-Carboxymethyl-2-hydroxymuconate in the cytosol. 5-carboxymethyl-2-hydroxymuconic-semialdehyde:NAD+ oxidoreductase (EC 1.1.1.312, 1.2.1.45, 1.2.1.60), encoded by RHA1_RS18765.
- NADH + O2 + H+ + 3-Hydroxyphenylacetate -> H2O + NAD + Homoprotocatechuate in the cytosol. 3-Hydroxyphenylacetate,NADH:oxygen oxidoreductase (3-hydroxylating) (EC 1.14.13.3, 1.14.14.9), encoded by RHA1_RS12295 and RHA1_RS18785 and RHA1_RS18690 and RHA1_RS35960 and RHA1_RS08640 and RHA1_RS11630.
- H2O + O2 + Tyramine -> NH3 + H2O2 + 4-Hydroxyphenylacetaldehyde in the cytosol. Tyramine:oxygen oxidoreductase(deaminating)(flavin-containing) (EC 1.4.3.21, 1.4.3.4, 1.4.3.6), encoded by RHA1_RS12765 and RHA1_RS37810 and RHA1_RS27310 and RHA1_RS13800.
- 2,4-Dihydroxyhept-2-enedioate -> H2O + 2-Oxohept-3-enedioate in the cytosol. rxn02883 (EC 4.2.1.-), encoded by RHA1_RS41390.
- NADH + O2 + H+ + 4-Hydroxyphenylacetate -> H2O + NAD + Homoprotocatechuate in the cytosol. 4-hydroxyphenylacetate,NADH:oxygen oxidoreductase (3-hydroxylating) (EC 1.14.13.3, 1.14.14.9), encoded by RHA1_RS12295 and RHA1_RS18785 and RHA1_RS18690 and RHA1_RS35960 and RHA1_RS08640 and RHA1_RS11630.
- H+ + 5-Carboxy-2-oxohept-3-enedioate -> CO2 + 2-Hydroxyhepta-2,4-dienedioate in the cytosol. 5-Oxopent-3-ene-1,2,5-tricarboxylate carboxy-lyase (EC 4.1.1.68), encoded by RHA1_RS31755.
- 2-Hydroxyhepta-2,4-dienedioate -> 2-Oxohept-3-enedioate in the cytosol. rxn02885 (EC 5.3.2.M1, 5.3.3.-), encoded by RHA1_RS31755.